Streptomycin biosynthesis in Candidatus Phosphitivorax anaerolimi
Subsystem of 1918507.0 (lanl/friendlyNets), a genome-scale metabolic model of Candidatus Phosphitivorax anaerolimi. It holds 4 reactions and 3 genes.
The model file names no subsystems; reactions are grouped by the subsystem or pathway that their identifiers have in BiGG, VMH, KEGG or MetaCyc, so a group may be only a fragment of its pathway.

1. dTDP-6-deoxy-L-mannose:NADP+ 4-oxidoreductase (rxn02003_c0), EC 1.1.1.133
   dTDP-rhamnose + NADP <=> NADPH + H+ + dTDP-4-oxo-L-rhamnose  (cytosol)
   Genes: MDA3786120.1

2. dTDP-4-dehydro-6-deoxy-D-glucose 3,5-epimerase (rxn02000_c0), EC 5.1.3.13
   dTDP-4-oxo-6-deoxy-D-glucose <=> dTDP-4-oxo-L-rhamnose  (cytosol)
   Genes: MDA3785368.1

3. dTTP:alpha-D-glucose-1-phosphate thymidylyltransferase (rxn01675_c0), EC 2.7.7.24
   Glucose-1-phosphate + TTP => PPi + dTDPglucose  (cytosol)

4. dTDPglucose 4,6-hydro-lyase (rxn01997_c0), EC 4.2.1.46
   dTDPglucose => H2O + dTDP-4-oxo-6-deoxy-D-glucose  (cytosol)
   Genes: MDA3786121.1

Genes: MDA3785368.1, MDA3786121.1, MDA3786120.1